One subsystem of R_gnavus (behzadk/ParaGEM), a genome-scale metabolic model of an organism or community that the file does not name: 7 reactions and 6 genes.
The model file names no subsystems; reactions are grouped by the subsystem or pathway that their identifiers have in BiGG, VMH, KEGG or MetaCyc, so a group may be only a fragment of its pathway.

1. Acetylornithine deacetylase, EC 3.5.1.14, 3.5.1.16
   N2-Acetyl-L-ornithine + H2O → Acetate + L Ornithine  (cytosol)

2. Ornithine carbamoyltransferase, EC 2.1.3.3
   Carbamoyl phosphate + L Ornithine ⇌ L-Citrulline + H+ + Phosphate  (cytosol)
   Genes: EDN77554_1

3. Dihydroxy acid dehydratase  2 3 dihydroxy 3 methylpentanoate
   (R)-2,3-Dihydroxy-3-methylpentanoate → H2O + R 2 Oxo 3 methylpentanoate  (cytosol)
   Genes: EDN79078_1

4. Isoleucine dehydrogenase, EC 1.4.1.20, 1.4.1.9
   H2O + L-Isoleucine + NAD+ ⇌ H+ + NADH + Ammonium + R 2 Oxo 3 methylpentanoate  (cytosol)

5. Imidazoleglycerol phosphate dehydratase, EC 4.2.1.19
   D-erythro-1-(Imidazol-4-yl)glycerol 3-phosphate + H+ → H2O + 3-(Imidazol-4-yl)-2-oxopropyl phosphate  (cytosol)
   Genes: EDN77263_1

6. Histidinol phosphate transaminase, EC 2.6.1.9
   L-Glutamate + 3-(Imidazol-4-yl)-2-oxopropyl phosphate → 2-Oxoglutarate + H+ + L-Histidinol phosphate  (cytosol)
   Genes: EDN77732_1 or EDN78528_1

7. Phosphoribosyl AMP cyclohydrolase, EC 3.5.4.19
   H+ + H2O + 1-(5-Phosphoribosyl)-AMP → 1-(5-Phosphoribosyl)-5-[(5-phosphoribosylamino)methylideneamino]imidazole-4-carboxamide  (cytosol)
   Genes: EDN77262_1

Subsystem: Amino acids and related molecules